Anaplerotic Reactions in an organism or community that the file does not name
Subsystem of 796 (emmaatlls/git_repository_emma), a genome-scale metabolic model of an organism or community that the file does not name. It holds 5 reactions and 7 genes.
The model file names no subsystems; reactions are grouped by the subsystem or pathway that their identifiers have in BiGG, VMH, KEGG or MetaCyc, so a group may be only a fragment of its pathway.

1. Malic enzyme (NAD) (ME1), EC 1.1.1.38, 1.1.1.39
   L-Malate + NAD+ -> CO2 + NADH + Pyruvate  (cytosol)
   Genes: CPMLCC_00008

2. Malic enzyme (NADP) (ME2), EC 1.1.1.40
   L-Malate + NADP+ -> CO2 + NADPH + Pyruvate  (cytosol)
   Genes: CPMLCC_00008 or CPMLCC_03692

3. Inorganic diphosphatase (PPA), EC 3.6.1.1
   H2O + Diphosphate -> H+ + 2 Phosphate  (cytosol)
   Genes: CPMLCC_00363 or CPMLCC_01531 or CPMLCC_02150 or CPMLCC_03406

4. Inorganic triphosphatase (PPA2), EC 3.6.1.25
   H2O + Inorganic triphosphate -> H+ + Phosphate + Diphosphate  (cytosol)
   Genes: CPMLCC_00363 or CPMLCC_01531

5. Phosphoenolpyruvate carboxylase (PPC), EC 4.1.1.31
   CO2 + H2O + Phosphoenolpyruvate -> H+ + Oxaloacetate + Phosphate  (cytosol)
   Genes: CPMLCC_00512

Genes: CPMLCC_00008, CPMLCC_03692, CPMLCC_00363, CPMLCC_01531, CPMLCC_02150, CPMLCC_03406, CPMLCC_00512